# Phenylalanine metabolism - Gordonia sp. 135
KEGG pathway god00360
Organism: Gordonia sp. 135 (Prokaryotes > Bacteria > Actinomycetota > Gordonia)
The steps and any description are KEGG's general ones. This genome's genes are matched to them by orthology.
Only part of this genome's gene assignments is listed here.
Class: Metabolism > Amino acid metabolism

Phenylacetate degradation, phenylaxetate => acetyl-CoA/succinyl-CoA (module M00878, partly present)
Step 1: Phenylacetic acid => Phenylacetyl-CoA. ATP + Phenylacetic acid + CoA <=> AMP + Diphosphate + Phenylacetyl-CoA (R02539, EC 6.2.1.30). Catalysed by phenylacetate-CoA ligase: paaF (GKZ92_03120).
Step 2: Phenylacetyl-CoA => 2-(1,2-Epoxy-1,2-dihydrophenyl)acetyl-CoA. Phenylacetyl-CoA + Oxygen + NADPH + H+ <=> 2-(1,2-Epoxy-1,2-dihydrophenyl)acetyl-CoA + H2O + NADP+ (R09838, EC 1.14.13.149). Catalysed by ring-1,2-phenylacetyl-CoA epoxidase subunit PaaA: paaA (GKZ92_03095); ring-1,2-phenylacetyl-CoA epoxidase subunit PaaC: paaC (GKZ92_03105); ring-1,2-phenylacetyl-CoA epoxidase subunit PaaD: paaJ (GKZ92_03110); ring-1,2-phenylacetyl-CoA epoxidase subunit PaaE: paaK (GKZ92_03115).
Step 3: 2-(1,2-Epoxy-1,2-dihydrophenyl)acetyl-CoA <=> 2-Oxepin-2(3H)-ylideneacetyl-CoA (R09837, EC 5.3.3.18). Catalysed by 2-(1,2-epoxy-1,2-dihydrophenyl)acetyl-CoA isomerase: GKZ92_03090, GKZ92_15610.
Step 4: 2-Oxepin-2(3H)-ylideneacetyl-CoA => 3-Oxo-5,6-dehydrosuberyl-CoA semialdehyde. 2-Oxepin-2(3H)-ylideneacetyl-CoA + H2O <=> 3-Oxo-5,6-dehydrosuberyl-CoA semialdehyde (R09836, EC 3.3.2.12). Catalysed by oxepin-CoA hydrolase / 3-oxo-5,6-dehydrosuberyl-CoA semialdehyde dehydrogenase: paaZ (GKZ92_03070).
Step 5: 3-Oxo-5,6-dehydrosuberyl-CoA semialdehyde => 3-Oxo-5,6-dehydrosuberyl-CoA. 3-Oxo-5,6-dehydrosuberyl-CoA semialdehyde + NADP+ + H2O <=> 3-Oxo-5,6-dehydrosuberyl-CoA + NADPH + H+ (R09820, EC 1.2.1.91). Catalysed by oxepin-CoA hydrolase / 3-oxo-5,6-dehydrosuberyl-CoA semialdehyde dehydrogenase: paaZ.
Step 6: 3-Oxo-5,6-dehydrosuberyl-CoA => 5-Carboxy-2-pentenoyl-CoA. 3-Oxo-5,6-dehydrosuberyl-CoA + CoA <=> 5-Carboxy-2-pentenoyl-CoA + Acetyl-CoA (R09839, EC 2.3.1.223). Catalysed by 2-(1,2-epoxy-1,2-dihydrophenyl)acetyl-CoA isomerase: GKZ92_03090, GKZ92_15610.
Step 7: 5-Carboxy-2-pentenoyl-CoA => (3S)-3-Hydroxyadipyl-CoA. 5-Carboxy-2-pentenoyl-CoA + H2O <=> (3S)-3-Hydroxyadipyl-CoA (R06942, EC 4.2.1.17). Catalysed by enoyl-CoA hydratase: GKZ92_03910, GKZ92_15935, GKZ92_19875.
Step 8: (3S)-3-Hydroxyadipyl-CoA => 3-Oxoadipyl-CoA. (3S)-3-Hydroxyadipyl-CoA + NAD+ <=> 3-Oxoadipyl-CoA + NADH + H+ (R06941, EC 1.1.1.157). Catalysed by 3-hydroxybutyryl-CoA dehydrogenase: GKZ92_03085, GKZ92_03315, GKZ92_19500.
Step 9: 3-Oxoadipyl-CoA => Succinyl-CoA. Reaction R00829.

Further reactions
  trans-Cinnamate => cis-3-(3-Carboxyethenyl)-3,5-cyclohexadiene-1,2-diol. trans-Cinnamate + Oxygen + NADH + H+ <=> cis-3-(3-Carboxyethenyl)-3,5-cyclohexadiene-1,2-diol + NAD+ (R06783, EC 1.14.12.19). Catalysed by 3-phenylpropionate/trans-cinnamate dioxygenase ferredoxin reductase component: GKZ92_03880, GKZ92_05850, GKZ92_10975, GKZ92_22070.
  2-Hydroxy-2,4-pentadienoate => 4-Hydroxy-2-oxopentanoate. 2-Hydroxy-2,4-pentadienoate + H2O <=> 4-Hydroxy-2-oxopentanoate (R02601, EC 4.2.1.80). Catalysed by 2-keto-4-pentenoate hydratase: GKZ92_03915, GKZ92_16340.
  4-Hydroxy-2-oxopentanoate => Acetaldehyde. Acetaldehyde + Pyruvate <=> 4-Hydroxy-2-oxopentanoate (R00750, EC 4.1.3.39). Catalysed by 4-hydroxy 2-oxovalerate aldolase: dmpG (GKZ92_03925), dmpG (GKZ92_16330).
  Acetaldehyde <=> Acetyl-CoA. Acetaldehyde + CoA + NAD+ <=> Acetyl-CoA + NADH + H+ (R00228, EC 1.2.1.10). Catalysed by acetaldehyde dehydrogenase: GKZ92_03920, GKZ92_16335.
  Phenylpropanoate => cis-3-(Carboxy-ethyl)-3,5-cyclo-hexadiene-1,2-diol. Phenylpropanoate + Oxygen + NADH + H+ <=> cis-3-(Carboxy-ethyl)-3,5-cyclo-hexadiene-1,2-diol + NAD+ (R06782, EC 1.14.12.19). Catalysed by 3-phenylpropionate/trans-cinnamate dioxygenase ferredoxin reductase component: GKZ92_03880, GKZ92_05850, GKZ92_10975, GKZ92_22070.
  Phenylpyruvate <=> L-Phenylalanine. L-Phenylalanine + 2-Oxoglutarate <=> Phenylpyruvate + L-Glutamate (R00694, EC 2.6.1.9). Catalysed by histidinol-phosphate aminotransferase: hisC (GKZ92_01560), GKZ92_06415, GKZ92_09370, GKZ92_14875.
  Phenylacetaldehyde <=> Phenylacetic acid. Phenylacetaldehyde + NAD+ + H2O <=> Phenylacetic acid + NADH + H+ (R02536, EC 1.2.1.39). Catalysed by phenylacetaldehyde dehydrogenase: GKZ92_18255.
  2-Phenylacetamide => Phenylacetic acid. 2-Phenylacetamide + H2O <=> Phenylacetic acid + Ammonia (R02540, EC 3.5.1.4). Catalysed by amidase: GKZ92_03000, GKZ92_21695.
  L-Phenylalanine => 2-Phenylacetamide. L-Phenylalanine + Oxygen <=> 2-Phenylacetamide + CO2 (R00698, EC 1.11.1.21). Catalysed by catalase-peroxidase: katG (GKZ92_10635), katG (GKZ92_19525).
  Phenethylamine <=> Phenylacetaldehyde. Phenethylamine + Oxygen + H2O <=> Phenylacetaldehyde + Ammonia + Hydrogen peroxide (R02613, EC 1.4.3.4). Catalysed by monoamine oxidase: GKZ92_09345.
